blankName (saracardoso/Metabolic_Models): Pyrimidine metabolism
Organism: Homo sapiens
73 reactions and 75 genes.

reaction | equation | compartment | EC | gene rule | PMID
MAR04030 | ADP + CTP <=> ATP + CDP | mitochondria | 2.7.4.6 | NME1-NME2 or NME3 or NME4 or NME5 or NME7 or NME6 or NME1 or NME2 | 132087
MAR04670 | ADP + dCTP => ATP + dCDP | cytosol | 2.7.4.6 | NME1-NME2 or NME3 or NME4 or NME5 or NME7 or NME6 or NME1 or NME2 | 11768308, 2546816, 2832402 Closed in the default model.
MAR04512 | ADP + dCDP <=> ATP + dCMP | cytosol | 2.7.4.14 | CMPK1 | 10462544, 11912132
MAR04510 | dCMP + H2O => deoxycytidine + Pi | cytosol | 3.1.3.5 | ACP3 or NT5C2 or NT5C1A or NT5C3A or NT5C or NT5E or NT5C3B or RBAK or NT5C1B or NT5M or NT5C1B-RDH14 | 11690631, 17405878, 6284244, 7999131 Closed in the default model.
MAR04513 | ATP + deoxycytidine => ADP + dCMP + H+ | cytosol | 2.7.1.74 | DCK | 12036920, 1657002, 213049, 8399394, 9342341, 9593124
MAR04514 | deoxycytidine + H2O => deoxyuridine + NH3 | cytosol | 3.5.4.14 | AICDA or CDA | - Closed in the default model.
MAR06623 | deoxyuridine + dGTP => dGDP + dUMP + H+ | cytosol | 2.7.1.21 | TK1 | 11812127
MAR04642 | dUMP + H2O => deoxyuridine + Pi | cytosol | 3.1.3.- | NT5C or NT5M | - Closed in the default model.
MAR04644 | 5,10-methylene-THF + dUMP <=> dihydrofolate + dTMP | cytosol | 2.1.1.45 | TYMS | 15375535, 15992031, 34155, 3567221, 8621617
MAR04056 | dTMP + H2O => Pi + thymidine | cytosol | 3.1.3.5, 3.1.3.35 | ACP3 or NT5C2 or NT5C1A or NT5C3A or NT5C or NT5E or NT5C3B or RBAK or NT5C1B or NT5M or NT5C1B-RDH14 | 14235544, 15262124, 15990964 Closed in the default model.
MAR04485 | 2-deoxy-D-ribose-1-phosphate + thymine <=> Pi + thymidine | cytosol | 2.4.2.1, 2.4.2.4 | TYMP or PNP | 15262124, 15990964
MAR04637 | ADP + dTDP <=> ATP + dTMP | cytosol | 2.7.4.12, 2.7.4.9 | DTYMK | 8845311
MAR04675 | ATP + dUDP => ADP + dUTP | mitochondria | 2.7.4.6 | NME1-NME2 or NME3 or NME4 or NME5 or NME7 or NME6 or NME1 or NME2 | 132087 Closed in the default model.
MAR04643 | dUTP + H2O => dUMP + H+ + PPi | mitochondria | 3.6.1.23, 3.6.1.19 | ITPA or DUT | 8631816
MAR06621 | dUTP + H2O + oxidized thioredoxin <=> thioredoxin + UTP | mitochondria | 1.17.4.1 | (RRM2B and TXN2 and RRM1 and RRM2) or (RRM2B and TXN and RRM1 and RRM2) | 6997299, 8483833
MAR02490: Ribonucleoside-Diphosphate Reductase | thioredoxin + UTP <=> dUTP + H2O + oxidized thioredoxin | mitochondria | 1.17.4.1 | - | 6997299, 8483833
MAR06615 | dADP + dTTP => dATP + dTDP | mitochondria | 2.7.4.6 | NME1-NME2 or NME3 or NME4 or NME5 or NME7 or NME6 or NME1 or NME2 | 3026468 Closed in the default model.
MAR06612 | dADP + dTDP <=> dATP + dTMP | mitochondria | 2.7.4.9 | DTYMK | 8024690
MAR04484 | dTMP + H2O => Pi + thymidine | mitochondria | 3.1.3.5, 3.1.3.35 | ACP3 or NT5C2 or NT5C1A or NT5C3A or NT5C or NT5E or NT5C3B or RBAK or NT5C1B or NT5M or NT5C1B-RDH14 | 14235544, 15262124, 15990964 Closed in the default model.
MAR08274: DTMP Kinase in Mitochondria | ATP + dTMP => ADP + dTDP | mitochondria | - | DTYMK | 17403938
MAR06616 | dADP + dTTP => dATP + dTDP | nucleus | 2.7.4.6 | NME1-NME2 or NME3 or NME4 or NME5 or NME7 or NME6 or NME1 or NME2 | 3026468 Closed in the default model.
MAR03793 | 2-methyl-3-oxopropanoate + alanine <=> D-3-amino-isobutanoate + pyruvate | mitochondria | 2.6.1.40 | AGXT2 | 5773299
MAR03931 | H+ + NADPH + oxidized thioredoxin => NADP+ + thioredoxin | cytosol | 1.8.1.9 | TXNRD2 or TXNRD3 or TXNRD1 | 10462449, 11060283, 15110392
MAR04008 | ADP + UDP <=> ATP + UMP | cytosol | 2.7.4.14, 2.7.4.4 | CMPK1 | 10462544, 11912132, 132087, 7581800, 8867780
MAR03970 | H2O + UMP => Pi + uridine | cytosol | 3.1.3.5 | NT5C2 or NT5C1A or NT5C3A or NT5C or NT5E or NT5C3B or NT5C1B or NT5M or NT5C1B-RDH14 | -
MAR03969 | ITP + uridine => H+ + IDP + UMP | cytosol | 2.7.1.48 | UCK1 or UCK2 | - Closed in the default model.
MAR04579 | Pi + uridine <=> ribose-1-phosphate + uracil | cytosol | 2.4.2.3 | UPP2 or UPP1 | 8339277
MAR04343 | PRPP + uracil => PPi + UMP | cytosol | 2.4.2.9 | UPRT | -
MAR04345 | 5,6-Dihydrouracil + NADP+ <=> H+ + NADPH + uracil | cytosol | 1.3.1.2 | DPYD | 15450176, 8429016
MAR05299 | ATP + uridine => ADP + H+ + UMP | cytosol | 2.7.1.48 | UCK1 or UCK2 or UCKL1 | 11306702, 9923963 Closed in the default model.
MAR05352 | dUTP + uridine => dUDP + H+ + UMP | cytosol | 2.7.1.48 | UCK1 or UCK2 or UCKL1 | 11306702, 11494055, 64250, 9923963 Closed in the default model.
MAR04034 | 2 ATP + glutamine + H2O + HCO3- => 2 ADP + carbamoyl-phosphate + glutamate + 2 H+ + Pi | cytosol | 6.3.5.5 | CAD | 2472341, 29209, 8089153
MAR04050 | H+ + N-carbamoyl-L-aspartate + Pi <=> aspartate + carbamoyl-phosphate | cytosol | 2.1.3.2 | CAD | 13319326, 29209
MAR04036 | H+ + orotidine-5-phosphate => CO2 + UMP | cytosol | 4.1.1.23 | UMPS | 856170, 8631878, 9042911
MAR04059 | H2O + UDP => H+ + Pi + UMP | endoplasmic reticulum | 3.6.1.5, 3.6.1.6 | ENTPD2 or ENTPD1 or ENTPD3 or CANT1 or ENTPD5 or ENTPD8 or ENTPD4 or ENTPD6 | 10858452
MAR04060 | H2O + UDP => H+ + Pi + UMP | extracellular | 3.6.1.5, 3.6.1.6 | ENTPD2 or ENTPD1 or ENTPD3 or CANT1 or ENTPD5 or ENTPD8 or ENTPD4 or ENTPD6 | 10858452 Closed in the default model.
MAR04127 | H2O + UDP-glucose => glucose-1-phosphate + 2 H+ + UMP | cytosol | 3.6.1.8, 3.6.1.9, 3.6.1.45 | ENPP3 or NUDT14 or ENPP1 | 11579996, 11946484, 12429023, 12846830, 1315502, 2822037, 2848456, 3001038, 4403504, 7532398, 7860751, 8001561 Closed in the default model.
MAR04177 | CMP + H2O => cytidine + Pi | cytosol | 3.1.3.5 | ACP3 or NT5C2 or NT5C1A or NT5C3A or NT5C or NT5E or NT5C3B or RBAK or NT5C1B or NT5M or NT5C1B-RDH14 | 7479738 Closed in the default model.
MAR04182 | cytidine + GTP => CMP + GDP + H+ | cytosol | 2.7.1.- | FAM20B or FN3KRP or NOL9 or FN3K or FGGY | - Closed in the default model.
MAR04580 | cytidine + H2O => NH3 + uridine | cytosol | 3.5.4.5 | AICDA or CDA or APOBEC4 | 17066440, 17560270, 17640070, 17672864, 18306229 Closed in the default model.
MAR04676 | cytidine + dUTP => CMP + dUDP + H+ | cytosol | 2.7.1.48 | UCK1 or UCK2 or UCKL1 | 11306702, 9923963 Closed in the default model.
MAR04179 | CMP + H2O => cytidine + Pi | extracellular | 3.1.3.5 | ACP3 or NT5C2 or NT5C1A or NT5C3A or NT5C or NT5E or NT5C3B or RBAK or NT5C1B or NT5M or NT5C1B-RDH14 | 7479738
MAR04192 | CTP + H2O => CDP + H+ + Pi | extracellular | 3.6.1.5 | ENTPD1 or ENTPD3 or ENTPD8 | 15652174, 16752921, 17095758
MAR04183 | CDP + H2O => CMP + H+ + Pi | extracellular | 3.6.1.5 | ENTPD1 or ENTPD3 or ENTPD8 | 15652174, 16752921, 17095758 Closed in the default model.
MAR04210 | H+ + PEP + UDP => pyruvate + UTP | cytosol | 2.7.1.40 | PKM or PKLR | 1009117, 7154942
MAR06627 | dTDP + H+ + PEP <=> dTTP + pyruvate | cytosol | 2.7.1.40 | PKM or PKLR | 8967971, 10585400
MAR06614 | dADP + dTTP => dATP + dTDP | cytosol | 2.7.4.6 | NME1-NME2 or NME3 or NME4 or NME5 or NME7 or NME6 or NME1 or NME2 | 3026468 Closed in the default model.
MAR04635 | ADP + dTTP => ATP + dTDP | cytosol | 2.7.4.6 | NME1-NME2 or NME3 or NME4 or NME5 or NME7 or NME6 or NME1 or NME2 | 132087 Closed in the default model.
MAR04006 | ADP + UTP => ATP + UDP | cytosol | 2.7.4.6 | NME1-NME2 or NME3 or NME4 or NME5 or NME7 or NME6 or NME1 or NME2 | 132087 Closed in the default model.
MAR04032 | ATP + NH3 + UTP => ADP + CTP + H+ + Pi | cytosol | 6.3.4.2 | CTPS2 or CTPS1 | 10064135, 7695960, 8365402, 932036
MAR04028 | ADP + CTP => ATP + CDP | cytosol | 2.7.4.6 | NME1-NME2 or NME3 or NME4 or NME5 or NME7 or NME6 or NME1 or NME2 | 132087 Closed in the default model.
MAR04194 | ATP + glutamine + H2O + UTP => ADP + CTP + glutamate + 2 H+ + Pi | cytosol | 6.3.4.2 | CTPS2 or CTPS1 | 16820675, 932036
MAR04211 | H2O + UTP => H+ + PPi + UMP | extracellular | 3.6.1.19 | ITPA | 15652174, 16752921, 17095758
MAR04346 | 5,6-Dihydrouracil + H2O => 3-ureidopropionate + H+ | cytosol | 3.5.2.2 | DPYSL2 or DPYSL3 or DPYS | 2827580 Closed in the default model.
MAR04470 | H+ + NADH + thymine => dihydrothymine + NAD+ | cytosol | 1.3.1.2 | DPYD | 1260500, 8615641
MAR04736 | dihydrothymine + H2O => 3-ureidoisobutyrate + H+ | cytosol | 3.5.2.2 | DPYS | 17065093 Closed in the default model.
MAR04819 | 3-ureidoisobutyrate + H+ + H2O => CO2 + D-3-amino-isobutanoate + NH3 | cytosol | 3.5.1.6 | UPB1 | 10542323, 3678231 Closed in the default model.
MAR00096: Beta-Ureidopropionase (D-3-Amino-Isobutanoate Forming) | 3-ureidoisobutyrate + 2 H+ + H2O => CO2 + D-3-amino-isobutanoate + NH4+ | cytosol | 3.5.1.6 | UPB1 | 11508704, 5773299 Closed in the default model.
MAR04471 | H+ + NADH + thymine => dihydrothymine + NAD+ | mitochondria | 1.3.1.2 | DPYD | 1260500, 8615641
MAR04472 | H+ + NADPH + thymine => dihydrothymine + NADP+ | cytosol | 1.3.1.2 | DPYD | 15450176
MAR04577 | orotidine-5-phosphate + PPi <=> orotate + PRPP | cytosol | 2.4.2.10 | UMPS | 6338005
MAR04575 | (S)-dihydroorotate [cytosol] + ubiquinone [mitochondria] <=> orotate [cytosol] + ubiquinol [mitochondria] | several | 1.3.5.2, 1.3.1.14 | DHODH | 184741, 199900, 216313, 2540819, 3733756, 6186531, 7196415, 8925840, 9179295
MAR04608 | (S)-dihydroorotate + H2O <=> H+ + N-carbamoyl-L-aspartate | cytosol | 3.5.2.3 | CAD | 2903106, 4831620
MAR04672 | dCTP + H2O => dUTP + NH3 | cytosol | 3.5.4.13 | - | - Closed in the default model.
MAR04673 | ADP + dUTP => ATP + dUDP | cytosol | 2.7.4.6 | NME1-NME2 or NME3 or NME4 or NME5 or NME7 or NME6 or NME1 or NME2 | 132087 Closed in the default model.
MAR11398: DUTP Diphosphatase | dUTP + H2O => dUMP + H+ + PPi | cytosol | - | - | - Closed in the default model.
MAR06622 | thioredoxin + UTP => dUTP + H2O + oxidized thioredoxin | nucleus | 1.17.4.1 | (RRM2B and TXN2 and RRM1 and RRM2) or (RRM2B and TXN and RRM1 and RRM2) | 6997299, 8483833
MAR06624 | deoxyuridine + dGTP => dGDP + dUMP + H+ | mitochondria | 2.7.1.21 | TK2 | 11812127
MAR08072 | 2-deoxy-D-ribose-1-phosphate + H2O => deoxyribose + Pi | cytosol | - | - | -
MAR08637 | cytosine + H2O => NH3 + uracil | cytosol | - | - | -
MAR02120: 2-Deoxyguanosine 5-Triphosphate Pyrophosphohydrolase | H2O + dGTP <=> H+ + PPi + dGMP | extracellular | 3.6.1.19 | ITPA | 15652174, 16752921, 17095758
MAR02125: DTTP Nucleotidohydrolase | H2O + dTTP => H+ + Pi + dTDP | extracellular | 3.6.1.39 | ENTPD1 or ENTPD3 or ENTPD8 | 1320895, 6097526, 6297538 Closed in the default model.
MAR02124: DTDP Diphosphohydrolase | H2O + dTDP => H+ + Pi + dTMP | extracellular | 3.6.1.5 | ENTPD1 or ENTPD3 or ENTPD8 | 15652174, 16752921, 17095758 Closed in the default model.